Lactobacillus rhamnosus strain Lrh43 (Tjmoutinho/Lactobacillus): Methane metabolism
Organism: Lacticaseibacillus rhamnosus
3 reactions and 8 genes.
The model file names no subsystems; reactions are grouped by the subsystem or pathway that their identifiers have in BiGG, VMH, KEGG or MetaCyc, so a group may be only a fragment of its pathway.

1. ATP:D-fructose-6-phosphate 1-phosphotransferase, EC 2.7.1.11
   ATP + D-fructose-6-phosphate ⇌ ADP + H+ + D-fructose-1,6-bisphosphate  (cytosol)
   Genes: 47715_._175_._peg_._2561 or 47715_._175_._peg_._1139

2. D-Fructose-1,6-bisphosphate 1-phosphohydrolase, EC 3.1.3.11
   H2O + D-fructose-1,6-bisphosphate → Phosphate + D-fructose-6-phosphate  (cytosol)
   Genes: 47715_._175_._peg_._3 or 47715_._175_._peg_._1138

3. D-fructose-1,6-bisphosphate D-glyceraldehyde-3-phosphate-lyase (glycerone-phosphate-forming), EC 4.1.2.13
   D-fructose-1,6-bisphosphate ⇌ Glycerone-phosphate + Glyceraldehyde3-phosphate  (cytosol)
   Genes: 47715_._175_._peg_._1151 or 47715_._175_._peg_._121 or 47715_._175_._peg_._2104 or 47715_._175_._peg_._2642